Path2Models BMID000000140298: Glycerophospholipid metabolism
Organism: Bartonella tribocorum (strain CIP 105476 / IBS 506)
19 reactions and 24 genes.
The model assigns no subsystems; reactions are grouped by the KEGG pathway of their KEGG reaction, so a group may be only a fragment of its pathway. Arrows are two-way because the pipeline did not curate directions.

- H(+) + CMP + 3-sn-phosphatidyl-L-serine ⇌ a CDP-diacylglycerol + L-serine in the intracellular. CDP-diacylglycerol:L-serine 3-phosphatidyltransferase (EC 2.7.8.8), encoded by Btr_0804 or MetaCyc_GJEK_713_MONOMER. KEGG R01800.
- H(+) + a 1,2-diacyl-sn-glycero-3-phosphocholine + CMP ⇌ a CDP-diacylglycerol + choline in the intracellular. CDP-diacylglycerol:choline O-phosphatidyltransferase (EC 2.7.8.24), encoded by Btr_1173 or MetaCyc_GJEK_1046_MONOMER. KEGG R05794.
- H(+) + diphosphate(3-) + a CDP-diacylglycerol ⇌ H(+) + a 1,2-diacylglycerol-3-phosphate + CTP(3-) in the intracellular. CTP:phosphatidate cytidyltransferase (EC 2.7.7.41), encoded by Btr_0916 or MetaCyc_GJEK_822_MONOMER or MetaCyc_GJEK_816_MONOMER. KEGG R01799.
- a 1,2-diacylglycerol-3-phosphate + CoA ⇌ 1-acyl-sn-glycerol 3-phosphate + acyl-CoA in the intracellular. acyl-CoA:1-acyl-sn-glycerol-3-phosphate 2-O-acyltransferase (EC 2.3.1.51), encoded by Btr_2649 or MetaCyc_GJEK_2107_MONOMER. KEGG R02241.
- CoA + 1-acyl-sn-glycerol 3-phosphate ⇌ acyl-CoA + sn-glycerol 3-phosphate(2-) in the intracellular. acyl-CoA:sn-glycerol-3-phosphate 1-O-acyltransferase (EC 2.3.1.15), encoded by Btr_1137 or Btr_1310 or MetaCyc_GJEK_1178_MONOMER. KEGG R00851.
- H2O + sn-glycero-3-phosphoethanolamine zwitterion ⇌ H(+) + ethanolamine + sn-glycerol 3-phosphate(2-) in the intracellular. sn-Glycero-3-phosphoethanolamine glycerophosphohydrolase (EC 3.1.4.2, 3.1.4.46), encoded by Btr_0202. KEGG R01470.
- ethanolamine + 3-sn-phosphatidyl-L-serine ⇌ sn-glycero-3-phosphoethanolamine zwitterion + L-serine in the intracellular. L-1-phosphatidylethanolamine:L-serine phosphatidyltransferase (EC 2.7.8.29), encoded by Btr_0803. KEGG R07376.
- H2O + 1-acyl-sn-glycero-3-phosphoethanolamine ⇌ H(+) + sn-glycero-3-phosphoethanolamine zwitterion + fatty acid anion in the intracellular. 1-Acyl-sn-glycero-3-phosphoethanolamine aldehydohydrolase (EC 3.1.1.5), encoded by Btr_1334. KEGG R03416.
- H2O + 2-acyl-sn-glycero-3-phosphoethanolamine ⇌ sn-glycero-3-phosphoethanolamine zwitterion + fatty acid anion in the intracellular. L-2-Lysophosphatidylethanolamine aldehydohydrolase (EC 3.1.1.5), encoded by Btr_1334. KEGG R03417.
- H2O + 2-acylglycerophosphocholine ⇌ H(+) + L-alpha-glycerophosphocholine + fatty acid anion in the intracellular. R02744 (EC 3.1.1.5), encoded by Btr_1334 or MetaCyc_GJEK_1203_MONOMER. KEGG R02744, R02747.
- H2O + 1-acylglycerophosphocholine ⇌ L-alpha-glycerophosphocholine + fatty acid anion in the intracellular. 1-Acyl-sn-glycero-3-phosphocholine acylhydrolase (EC 3.1.1.4, 3.1.1.5), encoded by Btr_1334. KEGG R02746, R07291.
- H2O + L-alpha-glycerophosphocholine ⇌ H(+) + sn-glycerol 3-phosphate(2-) + choline in the intracellular. sn-Glycero-3-phosphocholine glycerophosphohydrolase (EC 3.1.4.2, 3.1.4.46), encoded by Btr_0202. KEGG R01030.
- H(+) + a 1,2-diacylglycerol-3-phosphate + choline ⇌ a 1,2-diacyl-sn-glycero-3-phosphocholine + H2O in the intracellular. Phosphatidylcholine phosphatidohydrolase (EC 3.1.4.4), encoded by MetaCyc_GJEK_175_MONOMER. KEGG R01310.
- H(+) + NADH(2-) + glycerone phosphate ⇌ sn-glycerol 3-phosphate(2-) + NAD(+) in the intracellular. sn-Glycerol-3-phosphate:NAD+ 2-oxidoreductase (EC 1.1.1.261, 1.1.1.8, 1.1.1.94), encoded by Btr_0137 or MetaCyc_GJEK_999_MONOMER. KEGG R00842.
- H(+) + NADPH + glycerone phosphate ⇌ NADP(+) + sn-glycerol 3-phosphate(2-) in the intracellular. sn-Glycerol-3-phosphate:NADP+ 2-oxidoreductase (EC 1.1.1.261, 1.1.1.94), encoded by Btr_0137 or MetaCyc_GJEK_120_MONOMER or MetaCyc_GJEK_999_MONOMER. KEGG R00844.
- H(+) + sn-glycerol 3-phosphate(2-) + FAD ⇌ H(+) + FADH2 + glycerone phosphate in the intracellular. sn-Glycerol-3-phosphate:(acceptor) 2-oxidoreductase (EC 1.1.5.3, 1.1.99.5), encoded by Btr_1126. KEGG R00848.
- H(+) + CMP + 3-(3-sn-phosphatidyl)-sn-glycerol 1-phosphate ⇌ a CDP-diacylglycerol + sn-glycerol 3-phosphate(2-) in the intracellular. CDP-diacylglycerol:sn-glycerol-3-phosphate 3-phosphatidyltransferase (EC 2.7.8.5), encoded by Btr_0837 or MetaCyc_GJEK_743_MONOMER. KEGG R01801.
- H2O + 3-(3-sn-phosphatidyl)-sn-glycerol 1-phosphate ⇌ sn-glycerol 3-phosphate(2-) + phosphate in the intracellular. Phosphatidylglycerophosphate phosphohydrolase (EC 3.1.3.27), no gene assigned. KEGG R02029.
- H(+) + 3-sn-phosphatidyl-L-serine ⇌ CO(2) + sn-glycero-3-phosphoethanolamine zwitterion in the intracellular. Phsophatidyl-L-serine carboxy-lyase (EC 4.1.1.65), encoded by Btr_0803 or MetaCyc_GJEK_712_MONOMER. KEGG R02055.

Genes: Btr_0804, MetaCyc_GJEK_713_MONOMER, Btr_2649, MetaCyc_GJEK_2107_MONOMER, Btr_1137, Btr_1310, MetaCyc_GJEK_1178_MONOMER, Btr_1173, MetaCyc_GJEK_1046_MONOMER, Btr_0202, Btr_0137, MetaCyc_GJEK_999_MONOMER, MetaCyc_GJEK_120_MONOMER, Btr_1126, Btr_1334, Btr_0916, MetaCyc_GJEK_822_MONOMER, MetaCyc_GJEK_816_MONOMER, MetaCyc_GJEK_1203_MONOMER, Btr_0803, MetaCyc_GJEK_712_MONOMER, Btr_0837, MetaCyc_GJEK_743_MONOMER, MetaCyc_GJEK_175_MONOMER